One subsystem of 450.90 (emmamglass/PATHGENN), a genome-scale metabolic model of Legionella longbeachae: 12 reactions and 16 genes.
The model file names no subsystems; reactions are grouped by the subsystem or pathway that their identifiers have in BiGG, VMH, KEGG or MetaCyc, so a group may be only a fragment of its pathway.
The model names genes by KEGG entries, such as llo:LLO_3061. These are probably homologs, not this organism's own genes.

- D-Mannose1-phosphate ⇌ D-mannose-6-phosphate in the cytosol. D-Mannose 6-phosphate 1,6-phosphomutase (EC 5.4.2.8), encoded by llo:LLO_3061.
- D-mannose-6-phosphate ⇌ 6-O-phosphonato-beta-D-fructofuranose in the cytosol. D-mannose-6-phosphate aldose-ketose-isomerase (EC 5.3.1.8), encoded by llo:LLO_0199 or fba:FIC_02146 or kcr:Kcr_0221.
- PPi + 6-O-phosphonato-beta-D-fructofuranose ⇌ Phosphate + H+ + 1,6-di-O-phosphonato-beta-D-fructofuranose in the cytosol. Diphosphate:Beta-D-Fructose-6-Phosphate 1-Phosphotransferase (EC 2.7.1.90), encoded by llo:LLO_1234.
- D-Allose 6-phosphate ⇌ Allulose 6-phosphate in the cytosol. D-Allose-6-Phosphate Aldose-Ketose-Isomerase (EC 5.3.1.-), encoded by pcay:FRD00_24375 or llo:LLO_1562.
- GTP + D-Mannose1-phosphate → GDP-mannose + PPi in the cytosol. Mannose-1-Phosphate Guanylyltransferase (EC 2.7.7.13), encoded by llo:LLO_0199 or pet:PEIBARAKI_6548 or kcr:Kcr_0221 or llo:LLO_3148.
- GDP-mannose → GDP-4-dehydro-D-rhamnose + H2O in the cytosol. GDP-D-mannose 4,6-dehydratase (EC 4.2.1.47), encoded by llo:LLO_3167.
- NADPH + H+ + GDP-4-dehydro-D-rhamnose ⇌ GDP-L-fucose + NADP in the cytosol. GDP-L-fucose synthase (EC 1.1.1.271), encoded by llo:LLO_3173.
- D-Mannitol + Protein N-pros-phosphohistidine ⇌ 1-O-phosphonato-D-mannitol + Protein histidine in the cytosol. Protein-N(pai)-phosphohistidine:sugar N(pai)-phosphotransferase (EC 2.7.1.69), encoded by dat:HRM2_08670.
- D-Fructose + Protein N-pros-phosphohistidine ⇌ Protein histidine + D-fructose-1-phosphate in the cytosol. Protein-N(pai)-phosphohistidine:sugar N(pai)-phosphotransferase (EC 2.7.1.69), encoded by vbs:EGM51_02245.
- D-fructose-1-phosphate ⇌ D-Glyceraldehyde + Glycerone-phosphate in the cytosol. D-Fructose 1-phosphate D-glyceraldehyde-3-phosphate-lyase (EC 4.1.2.13), encoded by llo:LLO_2717.
- Levan + H2O ⇌ D-Fructose in the cytosol. beta-D-Fructan fructohydrolase (EC 3.2.1.80), encoded by marf:CJ739_2575.
- NAD + D-Mannitol ⇌ NADH + H+ + D-Fructose in the cytosol. D-Mannitol:NAD+ 2-oxidoreductase (EC 1.1.1.11, 1.1.1.124, 1.1.1.138), encoded by bid:Bind_3797.

Genes: llo:LLO_3061, pcay:FRD00_24375, llo:LLO_1562, llo:LLO_0199, pet:PEIBARAKI_6548, kcr:Kcr_0221, llo:LLO_3148, fba:FIC_02146, llo:LLO_3167, llo:LLO_2717, vbs:EGM51_02245, dat:HRM2_08670, marf:CJ739_2575, llo:LLO_1234, llo:LLO_3173, bid:Bind_3797

Subsystem: Fructose and mannose metabolism